Terpenoid backbone biosynthesis - Aeromonas salmonicida O23A
KEGG pathway aeo00900
Organism: Aeromonas salmonicida O23A (Prokaryotes > Bacteria > other Gammaproteobacteria > Aeromonas)
Genes are placed on KEGG's reference pathway by orthology. The organism may not use every step.
Class: Metabolism > Metabolism of terpenoids and polyketides

Terpenoids, also known as isoprenoids, are a large class of natural products consisting of isoprene (C5) units. There are two biosynthetic pathways, the mevalonate pathway and the non-mevalonate pathway or the MEP/DOXP pathway, for the terpenoid building blocks: isopentenyl diphosphate (IPP) and dimethylallyl diphosphate (DMAPP). The action of prenyltransferases then generates higher-order building blocks: geranyl diphosphate (GPP), farsenyl diphosphate (FPP), and geranylgeranyl diphosphate (GGPP), which are the precursors of monoterpenoids (C10), sesquiterpenoids (C15), and diterpenoids (C20), respectively. Condensation of these building blocks gives rise to the precursors of sterols (C30) and carotenoids (C40). The MEP/DOXP pathway is absent in higher animals and fungi, but in green plants the MEP/DOXP and mevalonate pathways co-exist in separate cellular compartments. The MEP/DOXP pathway, operating in the plastids, is responsible for the formation of essential oil monoterpenes and linalyl acetate, some sesquiterpenes, diterpenes, and carotenoids and phytol. The mevalonate pathway, operating in the cytosol, gives rise to triterpenes, sterols, and most sesquiterpenes.

## C5 isoprenoid biosynthesis, non-mevalonate pathway (module M00096, partly present)
1) D-Glyceraldehyde 3-phosphate + Pyruvate <=> 1-Deoxy-D-xylulose 5-phosphate. Pyruvate + D-Glyceraldehyde 3-phosphate <=> 1-Deoxy-D-xylulose 5-phosphate + CO2 (R05636, EC 2.2.1.7). Catalysed by 1-deoxy-D-xylulose-5-phosphate synthase: O23A_p0165.
2) 1-Deoxy-D-xylulose 5-phosphate => 2-C-Methyl-D-erythritol 4-phosphate. 2-C-Methyl-D-erythritol 4-phosphate + NADP+ <=> 1-Deoxy-D-xylulose 5-phosphate + NADPH + H+ (R05688, EC 1.1.1.267). Catalysed by 1-deoxy-D-xylulose-5-phosphate reductoisomerase: O23A_p2438.
3) 2-C-Methyl-D-erythritol 4-phosphate => 4-(Cytidine 5'-diphospho)-2-C-methyl-D-erythritol. 2-C-Methyl-D-erythritol 4-phosphate + CTP <=> 4-(Cytidine 5'-diphospho)-2-C-methyl-D-erythritol + Diphosphate (R05633, EC 2.7.7.60). Catalysed by 2-C-methyl-D-erythritol 4-phosphate cytidylyltransferase: O23A_p4478.
4) 4-(Cytidine 5'-diphospho)-2-C-methyl-D-erythritol => 2-Phospho-4-(cytidine 5'-diphospho)-2-C-methyl-D-erythritol. 4-(Cytidine 5'-diphospho)-2-C-methyl-D-erythritol + ATP <=> 2-Phospho-4-(cytidine 5'-diphospho)-2-C-methyl-D-erythritol + ADP (R05634, EC 2.7.1.148). Catalysed by 4-diphosphocytidyl-2-C-methyl-D-erythritol kinase: O23A_p0329.
5) 2-Phospho-4-(cytidine 5'-diphospho)-2-C-methyl-D-erythritol => 2-C-Methyl-D-erythritol 2,4-cyclodiphosphate. 2-Phospho-4-(cytidine 5'-diphospho)-2-C-methyl-D-erythritol <=> 2-C-Methyl-D-erythritol 2,4-cyclodiphosphate + CMP (R05637, EC 4.6.1.12). Catalysed by 2-C-methyl-D-erythritol 2,4-cyclodiphosphate synthase: O23A_p4479.
6) 2-C-Methyl-D-erythritol 2,4-cyclodiphosphate => 1-Hydroxy-2-methyl-2-butenyl 4-diphosphate. 2-C-Methyl-D-erythritol 2,4-cyclodiphosphate + 2 Reduced ferredoxin <=> 1-Hydroxy-2-methyl-2-butenyl 4-diphosphate + H2O + 2 Oxidized ferredoxin (R08689, EC 1.17.7.1). Catalysed by (E)-4-hydroxy-3-methylbut-2-enyl-diphosphate synthase: O23A_p1798. Alternatively: 1-Hydroxy-2-methyl-2-butenyl 4-diphosphate + H2O + Oxidized flavodoxin <=> 2-C-Methyl-D-erythritol 2,4-cyclodiphosphate + Reduced flavodoxin (R10859, EC 1.17.7.3). Catalysed by (E)-4-hydroxy-3-methylbut-2-enyl-diphosphate synthase: O23A_p1798.
7) 1-Hydroxy-2-methyl-2-butenyl 4-diphosphate => Isopentenyl diphosphate. 1-Hydroxy-2-methyl-2-butenyl 4-diphosphate + 2 Reduced ferredoxin + 2 H+ <=> Isopentenyl diphosphate + 2 Oxidized ferredoxin + H2O (R05884, EC 1.17.7.4). Catalysed by 4-hydroxy-3-methylbut-2-en-1-yl diphosphate reductase: O23A_p2916.
8) Isopentenyl diphosphate <=> Dimethylallyl diphosphate. Reaction R01123. No gene is listed for this step.

## C10-C20 isoprenoid biosynthesis, bacteria (module M00364, partly present)
1) Dimethylallyl diphosphate + Isopentenyl diphosphate => Geranyl diphosphate. Dimethylallyl diphosphate + Isopentenyl diphosphate <=> Diphosphate + Geranyl diphosphate (R01658, EC 2.5.1.1). Catalysed by farnesyl diphosphate synthase: O23A_p0166.
2) Geranyl diphosphate + Isopentenyl diphosphate => trans,trans-Farnesyl diphosphate. Geranyl diphosphate + Isopentenyl diphosphate <=> Diphosphate + trans,trans-Farnesyl diphosphate (R02003, EC 2.5.1.10). Catalysed by farnesyl diphosphate synthase: O23A_p0166.
3) trans,trans-Farnesyl diphosphate + Isopentenyl diphosphate => Geranylgeranyl diphosphate. Reaction R02061. No gene is listed for this step.

## Further reactions
  Acetyl-CoA <=> Acetoacetyl-CoA. 2 Acetyl-CoA <=> CoA + Acetoacetyl-CoA (R00238, EC 2.3.1.9). Catalysed by acetyl-CoA C-acetyltransferase: O23A_p1299.
  trans-Anhydromevalonate 5-phosphate => Isopentenyl phosphate. trans-Anhydromevalonate 5-phosphate <=> Isopentenyl phosphate + CO2 (R12895, EC 4.1.1.126). Catalysed by flavin prenyltransferase: O23A_p2828.
  1-Hydroxy-2-methyl-2-butenyl 4-diphosphate => Dimethylallyl diphosphate. Dimethylallyl diphosphate + 2 Oxidized ferredoxin + H2O <=> 1-Hydroxy-2-methyl-2-butenyl 4-diphosphate + 2 Reduced ferredoxin + 2 H+ (R08210, EC 1.17.7.4). Catalysed by 4-hydroxy-3-methylbut-2-en-1-yl diphosphate reductase: O23A_p2916.
  trans,trans-Farnesyl diphosphate => di-trans,poly-cis-Undecaprenyl diphosphate. trans,trans-Farnesyl diphosphate + 8 Isopentenyl diphosphate <=> di-trans,poly-cis-Undecaprenyl diphosphate + 8 Diphosphate (R06447, EC 2.5.1.31). Catalysed by undecaprenyl diphosphate synthase: O23A_p2440.
  trans,trans-Farnesyl diphosphate => all-trans-Octaprenyl diphosphate. trans,trans-Farnesyl diphosphate + 5 Isopentenyl diphosphate <=> all-trans-Octaprenyl diphosphate + 5 Diphosphate (R09248, EC 2.5.1.90). Catalysed by octaprenyl-diphosphate synthase: O23A_p2733.
